One subsystem of BH (cumbof/muODE), a genome-scale metabolic model of an organism or community that the file does not name: 7 reactions and 13 genes.

reaction | equation | compartment | EC | gene rule | PMID
Acetyl-CoA:formate C-acetyltransferase | Pyruvate + CoA => Formate + Acetyl-CoA | cytosol | 2.3.1.54 | CP136423_1_2376 or CP136423_1_3093 | -
acetyl-CoA:phosphate acetyltransferase | Phosphate + Acetyl-CoA <=> CoA + Acetylphosphate | cytosol | 2.3.1.8 | CP136423_1_1457 or CP136423_1_1622 or CP136423_1_1717 or CP136423_1_2328 or CP136423_1_321 or CP136423_1_373 | -
ATP:acetate phosphotransferase | ATP + Acetate <=> ADP + Acetylphosphate | cytosol | 2.7.2.1 | CP136423_1_1458 | -
Pyruvate:carbon-dioxide ligase (ADP-forming) | Pyruvate + ATP + H2CO3 => Phosphate + H+ + ADP + Oxaloacetate | cytosol | 6.4.1.1 | CP136423_1_1893 | -
ATP:propanoate phosphotransferase | ATP + Propionate <=> ADP + Propionyl phosphate | cytosol | 2.7.2.15, 2.7.2.1 | CP136423_1_1458 | -
propanoyl-CoA:formate C-propanoyltransferase | CoA + 2-Oxobutyrate => Formate + Propionyl-CoA | cytosol | 2.3.1.54 | - | -
methylmalonyl-CoA carboxy-lyase | H+ + L-methylmalonyl-CoA => CO2 + Propionyl-CoA | cytosol | 4.1.1.9 | (CP136423_1_1704 and CP136423_1_1707) or CP136423_1_2053 | -

Genes: CP136423_1_2376, CP136423_1_3093, CP136423_1_1457, CP136423_1_1622, CP136423_1_1717, CP136423_1_2328, CP136423_1_321, CP136423_1_373, CP136423_1_1458, CP136423_1_1893, CP136423_1_1704, CP136423_1_1707, CP136423_1_2053

Subsystem: (S)-lactate fermentation to propanoate, acetate and hydrogen